A KEGG organism pathway
Organism: Parabacteroides sp. CT06 (Prokaryotes > Bacteria > Bacteroidota > Parabacteroides) (part 4 of 7)
Derived from the reference map by orthology, which does not show that the pathway is active here.

[Reaction sequence 65]
4. UDP-2,4-bis(acetamido)-2,4,6-trideoxy-beta-L-altropyranose <=> 2,4-Bis(acetamido)-2,4,6-trideoxy-beta-L-altropyranose. UDP-2,4-bis(acetamido)-2,4,6-trideoxy-beta-L-altropyranose + H2O <=> 2,4-Bis(acetamido)-2,4,6-trideoxy-beta-L-altropyranose + UDP (R09834, EC 3.6.1.57). Catalysed by UDP-2,4-diacetamido-2,4,6-trideoxy-beta-L-altropyranose hydrolase: CI960_11575.
5. 2,4-Bis(acetamido)-2,4,6-trideoxy-beta-L-altropyranose <=> Pseudaminic acid. 2,4-Bis(acetamido)-2,4,6-trideoxy-beta-L-altropyranose + Phosphoenolpyruvate + H2O <=> Pseudaminic acid + Orthophosphate (R09841, EC 2.5.1.97). Catalysed by pseudaminic acid synthase: pseI (CI960_11570).
6. Pseudaminic acid <=> CMP-pseudaminic acid. Pseudaminic acid + CTP <=> CMP-pseudaminic acid + Diphosphate (R09843, EC 2.7.7.81). Catalysed by pseudaminic acid cytidylyltransferase: pseF (CI960_11580).

[Reaction sequence 66]
1. Chorismate <=> Prephenate (R01715, EC 5.4.99.5). Catalysed by chorismate mutase: CI960_11085.
2. Prephenate <=> Phenylpyruvate. Prephenate <=> Phenylpyruvate + H2O + CO2 (R01373, EC 4.2.1.51). Catalysed by prephenate dehydratase: CI960_11075.
3. Phenylpyruvate <=> L-Phenylalanine. L-Phenylalanine + 2-Oxoglutarate <=> Phenylpyruvate + L-Glutamate (R00694, EC 2.6.1.1, 2.6.1.9). Catalysed by aspartate aminotransferase: CI960_00505, CI960_16560; histidinol-phosphate aminotransferase: hisC.

[Reaction sequence 67]
1. Chorismate <=> Prephenate. Reaction R01715 (CI960_11085), as in step 1 of reaction sequence 66.
2. Prephenate <=> 3-(4-Hydroxyphenyl)pyruvate. Prephenate + NAD+ <=> 3-(4-Hydroxyphenyl)pyruvate + CO2 + NADH + H+ (R01728, EC 1.3.1.12). Catalysed by prephenate dehydrogenase: CI960_11090.
3. 3-(4-Hydroxyphenyl)pyruvate <=> L-Tyrosine. L-Tyrosine + 2-Oxoglutarate <=> 3-(4-Hydroxyphenyl)pyruvate + L-Glutamate (R00734, EC 2.6.1.1, 2.6.1.9). Catalysed by aspartate aminotransferase: CI960_00505, CI960_16560; histidinol-phosphate aminotransferase: hisC.

[Reaction sequence 68]
1. Dimethylallyl diphosphate + Isopentenyl diphosphate <=> Geranyl diphosphate. Dimethylallyl diphosphate + Isopentenyl diphosphate <=> Diphosphate + Geranyl diphosphate (R01658, EC 2.5.1.1). Catalysed by geranylgeranyl diphosphate synthase, type II: CI960_01820.
2. Geranyl diphosphate + Isopentenyl diphosphate <=> trans,trans-Farnesyl diphosphate. Geranyl diphosphate + Isopentenyl diphosphate <=> Diphosphate + trans,trans-Farnesyl diphosphate (R02003, EC 2.5.1.10). Catalysed by geranylgeranyl diphosphate synthase, type II: CI960_01820.
3. trans,trans-Farnesyl diphosphate + Isopentenyl diphosphate <=> Geranylgeranyl diphosphate. trans,trans-Farnesyl diphosphate + Isopentenyl diphosphate <=> Diphosphate + Geranylgeranyl diphosphate (R02061, EC 2.5.1.29). Catalysed by geranylgeranyl diphosphate synthase, type II: CI960_01820.

[Reaction sequence 69 (genes listed for only part of it)]
1. L-Methionine <=> S-Adenosyl-L-methionine. Orthophosphate + Diphosphate + S-Adenosyl-L-methionine <=> ATP + L-Methionine + H2O (R00177, EC 2.5.1.6). Catalysed by S-adenosylmethionine synthetase: CI960_18225.
2. S-Adenosyl-L-methionine <=> S-Adenosyl-L-homocysteine. S-Adenosyl-L-methionine + DNA cytosine <=> S-Adenosyl-L-homocysteine + 5-Methylcytosine in DNA (R04858, EC 2.1.1.37). Catalysed by DNA (cytosine-5)-methyltransferase 1: CI960_10420, CI960_21175.
3. S-Adenosyl-L-homocysteine <=> L-Homocysteine. S-Adenosyl-L-homocysteine + H2O <=> Adenosine + L-Homocysteine (R00192, EC 3.13.2.1). Catalysed by adenosylhomocysteinase: CI960_20110.
4. L-Serine + L-Homocysteine <=> L-Cystathionine. Reaction R01290. No gene is listed for this step.

[Reaction sequence 70]
1. Propanoyl-CoA <=> (S)-Methylmalonyl-CoA. ATP + Propanoyl-CoA + HCO3- <=> ADP + Orthophosphate + (S)-Methylmalonyl-CoA (R01859, EC 6.4.1.3). Catalysed by propionyl-CoA carboxylase beta subunit: CI960_00175, CI960_03485.
2. (S)-Methylmalonyl-CoA <=> (R)-Methylmalonyl-CoA. (R)-Methylmalonyl-CoA <=> (S)-Methylmalonyl-CoA (R02765, EC 5.1.99.1). Catalysed by methylmalonyl-CoA/ethylmalonyl-CoA epimerase: mce (CI960_03935).
3. (R)-Methylmalonyl-CoA <=> Succinyl-CoA (R00833, EC 5.4.99.2). Catalysed by methylmalonyl-CoA mutase: CI960_17690, mutA (CI960_17695).

[Reaction sequence 71 (genes listed for only part of it)]
1. D-Galactose <=> alpha-D-Galactose (R10619, EC 5.1.3.3). Catalysed by aldose 1-epimerase: CI960_01890, CI960_06320.
2. alpha-D-Galactose <=> alpha-D-Galactose 1-phosphate. ATP + alpha-D-Galactose <=> ADP + alpha-D-Galactose 1-phosphate (R01092, EC 2.7.1.6). Catalysed by galactokinase: galK (CI960_06310).
3. alpha-D-Galactose 1-phosphate + UDP-glucose <=> UDP-alpha-D-galactose + D-Glucose 1-phosphate. Reaction R00955. No gene is listed for this step.
4. UDP-alpha-D-galactose <=> UDP-glucose. Reaction R00291 (CI960_06775, galE), as in step 1 of reaction sequence 45.

[Reaction sequence 72 (genes listed for only part of it)]
1. D-Glucose 1-phosphate <=> UDP-glucose. Reaction R00289. No gene is listed for this step.
2. UDP-glucose <=> Amylose. UDP-glucose + Amylose <=> UDP + Amylose (R00292, EC 2.4.1.11). Catalysed by glycogen synthase: CI960_04170.
3. From the substrate of step 1: D-Glucose 1-phosphate <=> ADP-glucose. Reaction R00948. No gene is listed for this step.
4. ADP-glucose <=> Amylose. ADP-glucose + Amylose <=> ADP + Amylose (R02421, EC 2.4.1.21). Catalysed by starch synthase: CI960_04185.
5. Amylose <=> Starch (R02110, EC 2.4.1.18). Catalysed by 1,4-alpha-glucan branching enzyme: CI960_05670.

[Reaction sequence 73 (genes listed for only part of it)]
1. GMP <=> Guanosine. GMP + H2O <=> Guanosine + Orthophosphate (R01227, EC 3.1.3.5). Catalysed by 5'/3'-nucleotidase: CI960_19385; 5'-nucleotidase / UDP-sugar diphosphatase: CI960_11405.
2. Guanosine <=> Guanine. Guanosine + Orthophosphate <=> Guanine + alpha-D-Ribose 1-phosphate (R02147, EC 2.4.2.1). Catalysed by purine-nucleoside phosphorylase: CI960_09140; purine-nucleoside/S-methyl-5'-thioadenosine phosphorylase / adenosine deaminase: CI960_14580.
3. Guanine <=> Xanthine. Guanine + H2O <=> Xanthine + Ammonia (R01676, EC 3.5.4.3). Catalysed by guanine deaminase: guaD (CI960_09355).
4. Xanthine <=> Urate. Reaction R02103 or R02107. No gene is listed for this step.

[Reaction sequence 74 (genes listed for only part of it)]
1. 5-(2-Hydroxyethyl)-4-methylthiazole <=> 4-Methyl-5-(2-phosphooxyethyl)thiazole. Reaction R04448. No gene is listed for this step.
2. New starting compound: 4-Amino-5-hydroxymethyl-2-methylpyrimidine <=> 4-Amino-2-methyl-5-(phosphooxymethyl)pyrimidine. ATP + 4-Amino-5-hydroxymethyl-2-methylpyrimidine <=> ADP + 4-Amino-2-methyl-5-(phosphooxymethyl)pyrimidine (R03471, EC 2.7.1.49). Catalysed by hydroxymethylpyrimidine/phosphomethylpyrimidine kinase: thiD.
3. 4-Amino-2-methyl-5-(phosphooxymethyl)pyrimidine <=> 4-Amino-5-hydroxymethyl-2-methylpyrimidine diphosphate. Reaction R04509 (thiD), as in step 4 of reaction sequence 20.
4. 4-Amino-5-hydroxymethyl-2-methylpyrimidine diphosphate + 4-Methyl-5-(2-phosphooxyethyl)thiazole <=> Thiamin monophosphate. 4-Amino-5-hydroxymethyl-2-methylpyrimidine diphosphate + 4-Methyl-5-(2-phosphooxyethyl)thiazole <=> Diphosphate + Thiamin monophosphate (R03223, EC 2.5.1.3). Catalysed by thiamine-phosphate pyrophosphorylase: CI960_09020, CI960_09025.

[Reaction sequence 75 (genes listed for only part of it)]
1. Sedoheptulose 7-phosphate <=> D-glycero-alpha-D-manno-Heptose 7-phosphate (R09769, EC 5.3.1.28). Catalysed by D-sedoheptulose 7-phosphate isomerase: CI960_06790.
2. D-glycero-alpha-D-manno-Heptose 7-phosphate <=> D-glycero-alpha-D-manno-Heptose 1,7-bisphosphate. D-glycero-alpha-D-manno-Heptose 7-phosphate + ATP <=> D-glycero-alpha-D-manno-Heptose 1,7-bisphosphate + ADP (R09770, EC 2.7.1.168). Catalysed by D-glycero-alpha-D-manno-heptose-7-phosphate kinase: CI960_06785.
3. D-glycero-alpha-D-manno-Heptose 1,7-bisphosphate <=> D-glycero-alpha-D-manno-Heptose 1-phosphate. Reaction R09771. No gene is listed for this step.
4. D-glycero-alpha-D-manno-Heptose 1-phosphate <=> GDP-D-glycero-alpha-D-manno-heptose. Reaction R09772. No gene is listed for this step.

[Reaction sequence 76 (genes listed for only part of it)]
1. D-Glucose 1-phosphate <=> CDP-glucose. CTP + D-Glucose 1-phosphate <=> Diphosphate + CDP-glucose (R00956, EC 2.7.7.33). Catalysed by glucose-1-phosphate cytidylyltransferase: rfbF (CI960_11245).
2. CDP-glucose <=> CDP-4-dehydro-6-deoxy-D-glucose. CDP-glucose <=> CDP-4-dehydro-6-deoxy-D-glucose + H2O (R02426, EC 4.2.1.45). Catalysed by CDP-glucose 4,6-dehydratase: rfbG (CI960_11240).
3. CDP-4-dehydro-6-deoxy-D-glucose <=> CDP-4-dehydro-3,6-dideoxy-D-glucose. Reaction R03391 or R03392. No gene is listed for this step.
4. CDP-4-dehydro-3,6-dideoxy-D-glucose <=> CDP-abequose. Reaction R08711. No gene is listed for this step.

[Further reactions]
- Pyruvate <=> Oxaloacetate. ATP + Pyruvate + HCO3- <=> ADP + Orthophosphate + Oxaloacetate (R00344, EC 6.4.1.1). Catalysed by pyruvate carboxylase subunit B: CI960_19645.
- (2S)-Ethylmalonyl-CoA <=> (2R)-Ethylmalonyl-CoA (R09979, EC 5.1.99.1). Catalysed by methylmalonyl-CoA/ethylmalonyl-CoA epimerase: mce.
- 2-Oxoglutarate <=> L-Glutamate. L-Glutamate + NADP+ + H2O <=> 2-Oxoglutarate + Ammonia + NADPH + H+ (R00248, EC 1.4.1.13, 1.4.1.4). Catalysed by glutamate dehydrogenase (NADP+): CI960_02480, CI960_02505; glutamate synthase (NADPH) large chain: CI960_05130; glutamate synthase (NADPH) small chain: gltA (CI960_01565), CI960_05125.
- D-Erythrose 4-phosphate + Glycerone phosphate <=> Sedoheptulose 1,7-bisphosphate. Sedoheptulose 1,7-bisphosphate <=> Glycerone phosphate + D-Erythrose 4-phosphate (R01829, EC 4.1.2.13). Catalysed by fructose-bisphosphate aldolase, class II: fba; fructose-bisphosphate aldolase, class I: CI960_00625, CI960_11645.
- 5'-Methylthioadenosine <=> S-Methyl-5-thio-D-ribose 1-phosphate. 5'-Methylthioadenosine + Orthophosphate <=> Adenine + S-Methyl-5-thio-D-ribose 1-phosphate (R01402, EC 2.4.2.28). Catalysed by purine-nucleoside/S-methyl-5'-thioadenosine phosphorylase / adenosine deaminase: CI960_14580.
- S-Methyl-5-thio-D-ribose 1-phosphate <=> S-Methyl-5-thio-D-ribulose 1-phosphate (R04420, EC 5.3.1.23). Catalysed by methylthioribose-1-phosphate isomerase: mtnA (CI960_17585).
- Sirohydrochlorin <=> Cobalt-sirohydrochlorin. Sirohydrochlorin + Cobalt ion <=> Cobalt-sirohydrochlorin + 2 H+ (R05807, EC 4.99.1.3). Catalysed by sirohydrochlorin cobaltochelatase: CI960_00135, CI960_00140, CI960_09070.
- Cobalt-sirohydrochlorin <=> Cobalt-factor III. Cobalt-sirohydrochlorin + S-Adenosyl-L-methionine <=> Cobalt-factor III + S-Adenosyl-L-homocysteine (R05808, EC 2.1.1.151). Catalysed by precorrin-2/cobalt-factor-2 C20-methyltransferase: CI960_08785.
- Cobalt-precorrin 5B <=> Cobalt-precorrin 6. Cobalt-precorrin 5B + S-Adenosyl-L-methionine <=> Cobalt-precorrin 6 + S-Adenosyl-L-homocysteine (R07773, EC 2.1.1.195). Catalysed by cobalt-precorrin-5B (C1)-methyltransferase: cbiD (CI960_09040).
- Cobalt-dihydro-precorrin 6 <=> Cobalt-precorrin 7. Cobalt-dihydro-precorrin 6 + S-Adenosyl-L-methionine <=> Cobalt-precorrin 7 + S-Adenosyl-L-homocysteine + CO2 (R07774, EC 2.1.1.196). Catalysed by precorrin-6B C5,15-methyltransferase / cobalt-precorrin-6B C5,C15-methyltransferase: CI960_09050.
- Cobalt-precorrin 7 <=> Cobalt-precorrin 8. Cobalt-precorrin 7 + S-Adenosyl-L-methionine <=> Cobalt-precorrin 8 + S-Adenosyl-L-homocysteine (R07775, EC 2.1.1.289). Catalysed by precorrin-6B C5,15-methyltransferase / cobalt-precorrin-6B C5,C15-methyltransferase: CI960_09050.
- Cobyrinate <=> Cob(II)yrinate a,c diamide. Cobyrinate + 2 L-Glutamine + 2 ATP + 2 H2O <=> Cob(II)yrinate a,c diamide + 2 L-Glutamate + 2 ADP + 2 Orthophosphate (R05815, EC 6.3.5.11). Catalysed by cobyrinic acid a,c-diamide synthase: CI960_07985.
- L-2-Aminoadipate <=> 2-Oxoadipate. L-2-Aminoadipate + 2-Oxoglutarate <=> 2-Oxoadipate + L-Glutamate (R01939, EC 2.6.1.39). Catalysed by 2-aminoadipate transaminase: CI960_09980.
- Precorrin 2 <=> Precorrin 3A. S-Adenosyl-L-methionine + Precorrin 2 <=> S-Adenosyl-L-homocysteine + Precorrin 3A + H+ (R03948, EC 2.1.1.130). Catalysed by precorrin-2/cobalt-factor-2 C20-methyltransferase: CI960_08785.
- Precorrin 6Y <=> Precorrin 8X. 2 S-Adenosyl-L-methionine + Precorrin 6Y <=> 2 S-Adenosyl-L-homocysteine + Precorrin 8X + CO2 (R05149, EC 2.1.1.132). Catalysed by precorrin-6B C5,15-methyltransferase / cobalt-precorrin-6B C5,C15-methyltransferase: CI960_09050.
- Hydrogenobyrinate <=> Hydrogenobyrinate a,c diamide. Hydrogenobyrinate + 2 L-Glutamine + 2 ATP + 2 H2O <=> Hydrogenobyrinate a,c diamide + 2 Orthophosphate + 2 L-Glutamate + 2 ADP (R05224, EC 6.3.5.9). Catalysed by cobyrinic acid a,c-diamide synthase: CI960_07985.
- D-Glycerate <=> 2-Phospho-D-glycerate. D-Glycerate + ATP <=> 2-Phospho-D-glycerate + ADP (R08572, EC 2.7.1.165). Catalysed by glycerate 2-kinase: CI960_21835.
- L-Glutamate <=> L-Glutamyl-tRNA(Glu). tRNA(Glu) + L-Glutamate + ATP <=> L-Glutamyl-tRNA(Glu) + Diphosphate + AMP (R05578, EC 6.1.1.17). Catalysed by glutamyl-tRNA synthetase: CI960_17630.
- Hydroxymethylbilane <=> Uroporphyrinogen III. Hydroxymethylbilane <=> Uroporphyrinogen III + H2O (R03165, EC 4.2.1.75). Catalysed by uroporphyrinogen-III synthase: CI960_21455.
- Uroporphyrinogen III <=> Coproporphyrinogen III. Uroporphyrinogen III <=> Coproporphyrinogen III + 4 CO2 (R03197, EC 4.1.1.37). Catalysed by uroporphyrinogen decarboxylase: CI960_01960, CI960_01970.
- 2-Phosphoglycolate <=> Glycolate. 2-Phosphoglycolate + H2O <=> Glycolate + Orthophosphate (R01334, EC 3.1.3.18). Catalysed by phosphoglycolate phosphatase: CI960_02675, CI960_19315.
- Glyoxylate + L-Glutamate <=> 2-Oxoglutarate + Glycine. Glycine + 2-Oxoglutarate <=> Glyoxylate + L-Glutamate (R00372, EC 2.6.1.-). Catalysed by 2-aminoadipate transaminase: CI960_09980.
- Glyoxylate <=> Glycine. L-Alanine + Glyoxylate <=> Pyruvate + Glycine (R00369, EC 2.6.1.-). Catalysed by 2-aminoadipate transaminase: CI960_09980.
- Uridine <=> alpha-D-Ribose 1-phosphate. Uridine + Orthophosphate <=> Uracil + alpha-D-Ribose 1-phosphate (R01876, EC 2.4.2.3). Catalysed by uridine phosphorylase: CI960_17020.
- 2-Methoxy-6-all-trans-polyprenyl-1,4-benzoquinol <=> 5-Methoxy-2-methyl-3-(all-trans-polyprenyl)benzene-1,4-diol. S-Adenosyl-L-methionine + 2-Methoxy-6-all-trans-polyprenyl-1,4-benzoquinol <=> S-Adenosyl-L-homocysteine + 5-Methoxy-2-methyl-3-(all-trans-polyprenyl)benzene-1,4-diol (R09737, EC 2.1.1.201). Catalysed by demethylmenaquinone methyltransferase / 2-methoxy-6-polyprenyl-1,4-benzoquinol methylase: CI960_15045.
- D-Xylulose <=> D-Xylulose 5-phosphate. ATP + D-Xylulose <=> ADP + D-Xylulose 5-phosphate (R01639, EC 2.7.1.17). Catalysed by xylulokinase: CI960_07830.
- N-Succinyl-2-L-amino-6-oxoheptanedioate <=> N-Succinyl-LL-2,6-diaminoheptanedioate. N-Succinyl-LL-2,6-diaminoheptanedioate + 2-Oxoglutarate <=> N-Succinyl-2-L-amino-6-oxoheptanedioate + L-Glutamate (R04475, EC 2.6.1.17). Catalysed by acetylornithine/N-succinyldiaminopimelate aminotransferase: CI960_03445.
- Phenylacetic acid <=> Phenylacetyl-CoA. ATP + Phenylacetic acid + CoA <=> AMP + Diphosphate + Phenylacetyl-CoA (R02539, EC 6.2.1.30). Catalysed by phenylacetate-CoA ligase: CI960_09685.
- L-Leucine <=> 4-Methyl-2-oxopentanoate. L-Leucine + 2-Oxoglutarate <=> 4-Methyl-2-oxopentanoate + L-Glutamate (R01090, EC 2.6.1.42). Catalysed by branched-chain amino acid aminotransferase: CI960_05415.
- 4-Methyl-2-oxopentanoate + Thiamin diphosphate <=> 3-Methyl-1-hydroxybutyl-ThPP + CO2 (R07601, EC 1.2.4.4). Catalysed by 2-oxoisovalerate dehydrogenase E1 component: CI960_07385.
- 3-Methyl-1-hydroxybutyl-ThPP + Enzyme N6-(lipoyl)lysine <=> [Dihydrolipoyllysine-residue (2-methylpropanoyl)transferase] S-(3-methylbutanoyl)dihydrolipoyllysine + Thiamin diphosphate (R07602, EC 1.2.4.4). Catalysed by 2-oxoisovalerate dehydrogenase E1 component: CI960_07385.
- D-Fructose 6-phosphate <=> D-Mannose 6-phosphate. D-Mannose 6-phosphate <=> D-Fructose 6-phosphate (R00772, EC 5.3.1.8). Catalysed by mannose-6-phosphate isomerase: CI960_05675.
- Oxaloacetate <=> L-Aspartate. L-Aspartate + 2-Oxoglutarate <=> Oxaloacetate + L-Glutamate (R00355, EC 2.6.1.1). Catalysed by aspartate aminotransferase: CI960_00505, CI960_16560.
- Anthraniloyl-CoA <=> 2-Methylquinolin-4-ol. Anthraniloyl-CoA + 2 Malonyl-CoA <=> 2-Methylquinolin-4-ol + 3 CO2 + 3 CoA (R12049, EC 2.3.1.-). Catalysed by acyl carrier protein: CI960_20380.
- Indoleglycerol phosphate <=> Indole. Indoleglycerol phosphate <=> Indole + D-Glyceraldehyde 3-phosphate (R02340, EC 4.2.1.20). Catalysed by tryptophan synthase alpha chain: CI960_06870; tryptophan synthase beta chain: trpB; tryptophan synthase beta chain: CI960_22365.
- L-2-Amino-6-oxoheptanedioate <=> meso-2,6-Diaminoheptanedioate. meso-2,6-Diaminoheptanedioate + NADP+ + H2O <=> L-2-Amino-6-oxoheptanedioate + Ammonia + NADPH + H+ (R02755, EC 1.4.1.16). Catalysed by diaminopimelate dehydrogenase: CI960_00940.
- Acetate <=> Acetyl-CoA. ATP + Acetate + CoA <=> AMP + Diphosphate + Acetyl-CoA (R00235, EC 6.2.1.1). Catalysed by acetyl-CoA synthetase: CI960_17460.
- L-Gulonate <=> L-Gulono-1,4-lactone. L-Gulono-1,4-lactone + H2O <=> L-Gulonate (R02933, EC 3.1.1.17). Catalysed by gluconolactonase: CI960_19525.
- 5,10-Methylenetetrahydrofolate <=> 5-Methyltetrahydrofolate. 5-Methyltetrahydrofolate + NAD+ <=> 5,10-Methylenetetrahydrofolate + NADH + H+ (R07168, EC 1.5.1.54). Catalysed by methylenetetrahydrofolate reductase (NADH): metF (CI960_05405).
- 3-Phosphonopyruvate <=> Phosphonoacetaldehyde. 3-Phosphonopyruvate <=> Phosphonoacetaldehyde + CO2 (R04053, EC 4.1.1.82). Catalysed by phosphonopyruvate decarboxylase: aepY (CI960_12855).
- Thiamin monophosphate <=> Thiamine. Thiamin monophosphate + H2O <=> Thiamine + Orthophosphate (R02135, EC 3.1.3.1, 3.1.3.100). Catalysed by alkaline phosphatase: CI960_08245, CI960_22160; ribosome biogenesis GTPase / thiamine phosphate phosphatase: rsgA (CI960_22980).
- Thiamine <=> Thiamin diphosphate. ATP + Thiamine <=> AMP + Thiamin diphosphate (R00619, EC 2.7.6.2). Catalysed by thiamine pyrophosphokinase: CI960_00760.
- Uracil <=> 5,6-Dihydrouracil. 5,6-Dihydrouracil + NAD+ <=> Uracil + NADH + H+ (R00977, EC 1.3.1.1). Catalysed by dihydropyrimidine dehydrogenase (NAD+) subunit PreA: CI960_09565.
- Thymine <=> (R)-5,6-Dihydrothymine. (R)-5,6-Dihydrothymine + NAD+ <=> Thymine + NADH + H+ (R11026, EC 1.3.1.1). Catalysed by dihydropyrimidine dehydrogenase (NAD+) subunit PreA: CI960_09565.
- L-Threonine <=> 2-Oxobutanoate. L-Threonine <=> 2-Oxobutanoate + Ammonia (R00996, EC 4.3.1.19). Catalysed by threonine dehydratase: CI960_15000.
- (Gal)1 (GlcNAc)2 (S)1 <=> (Gal)1 (GlcNAc)1 (S)1. G13074 + H2O <=> G01391 + N-Acetyl-D-glucosamine (R07809, EC 3.2.1.52). Catalysed by hexosaminidase: CI960_03350, CI960_07280, CI960_10525, CI960_18855.
- (Gal)1 (GlcNAc)2 (S)2 <=> (Gal)1 (GlcNAc)1 (S)1. G13073 + H2O <=> G01391 + N-Acetyl-D-glucosamine 6-sulfate (R07810, EC 3.2.1.52). Catalysed by hexosaminidase: CI960_03350, CI960_07280, CI960_10525, CI960_18855.
- 7,8-Dihydroneopterin 3'-triphosphate <=> 6-Pyruvoyltetrahydropterin. 7,8-Dihydroneopterin 3'-triphosphate <=> 6-Pyruvoyltetrahydropterin + Triphosphate (R04286, EC 4.2.3.12). Catalysed by 6-pyruvoyltetrahydropterin/6-carboxytetrahydropterin synthase: CI960_10665.
- UDP-N-acetyl-alpha-D-glucosamine <=> UDP-N-acetyl-3-(1-carboxyvinyl)-D-glucosamine. Phosphoenolpyruvate + UDP-N-acetyl-alpha-D-glucosamine <=> UDP-N-acetyl-3-(1-carboxyvinyl)-D-glucosamine + Orthophosphate (R00660, EC 2.5.1.7). Catalysed by UDP-N-acetylglucosamine 1-carboxyvinyltransferase: murA (CI960_12620).
- UDP-N-acetyl-3-(1-carboxyvinyl)-D-glucosamine <=> UDP-N-acetylmuramate. UDP-N-acetylmuramate + NAD+ <=> UDP-N-acetyl-3-(1-carboxyvinyl)-D-glucosamine + NADH + H+ (R03191, EC 1.3.1.98). Catalysed by UDP-N-acetylmuramate dehydrogenase: CI960_09455.
- UDP-N-acetyl-3-(1-carboxyvinyl)-D-glucosamine <=> UDP-N-acetylmuramate. UDP-N-acetylmuramate + NADP+ <=> UDP-N-acetyl-3-(1-carboxyvinyl)-D-glucosamine + NADPH + H+ (R03192, EC 1.3.1.98). Catalysed by UDP-N-acetylmuramate dehydrogenase: CI960_09455.
- Ammonia <=> L-Glutamine. ATP + L-Glutamate + Ammonia <=> ADP + Orthophosphate + L-Glutamine (R00253, EC 6.3.1.2). Catalysed by glutamine synthetase: CI960_02035, CI960_02780, CI960_05100.
- (2R)-3-Sulfolactate <=> 3-Sulfopyruvate. (2R)-3-Sulfolactate + NAD+ <=> 3-Sulfopyruvate + NADH + H+ (R07136, EC 1.1.1.37). Catalysed by malate dehydrogenase: CI960_07505, mdh.
- N-Acetylornithine <=> L-Ornithine. N-Acetylornithine + H2O <=> Acetate + L-Ornithine (R00669, EC 3.5.1.16). Catalysed by acetylornithine deacetylase: CI960_21690.
- L-Arginine <=> L-Ornithine + Urea. L-Arginine + H2O <=> L-Ornithine + Urea (R00551, EC 3.5.3.1). Catalysed by arginase: CI960_05500, rocF (CI960_19580).
- Sedoheptulose 7-phosphate <=> D-glycero-beta-D-manno-Heptose 7-phosphate (R05645, EC 5.3.1.28). Catalysed by D-sedoheptulose 7-phosphate isomerase: CI960_06790.
- O-Phospho-L-homoserine <=> L-Threonine. O-Phospho-L-homoserine + H2O <=> L-Threonine + Orthophosphate (R01466, EC 4.2.3.1). Catalysed by threonine synthase: CI960_04710.
- L-Xylulose 5-phosphate <=> L-Ribulose 5-phosphate. L-Ribulose 5-phosphate <=> L-Xylulose 5-phosphate (R03244, EC 5.1.3.22). Catalysed by L-ribulose-5-phosphate 3-epimerase: CI960_04815, CI960_14620.
- (GalNAc)2 (GlcA)1 (S)1 <=> DWA-2. G13043 + H2O <=> DWA-2 + N-Acetylgalactosamine (R07824, EC 3.2.1.35). Catalysed by hyaluronoglucosaminidase: CI960_09425.
- D-Galacturonate <=> D-Tagaturonate (R01983, EC 5.3.1.12). Catalysed by glucuronate isomerase: CI960_22180.
- L-Serine <=> Pyruvate. L-Serine <=> Pyruvate + Ammonia (R00220, EC 4.3.1.17, 4.3.1.19). Catalysed by L-serine dehydratase: CI960_10890; threonine dehydratase: CI960_15000.
- 8-Amino-7-(carboxyamino)nonanoate <=> Dethiobiotin. 8-Amino-7-(carboxyamino)nonanoate + ATP <=> Dethiobiotin + ADP + Orthophosphate (R12934, EC 6.3.3.3). Catalysed by dethiobiotin synthetase: CI960_14695.
- Decaprenol phosphate + UDP-N-acetyl-D-glucosamine <=> GlcNAc-pyrophosphoryldecaprenol. UDP-N-acetyl-D-glucosamine + Decaprenol phosphate <=> UMP + GlcNAc-pyrophosphoryldecaprenol (R12075, EC 2.7.8.35). Catalysed by UDP-GlcNAc:undecaprenyl-phosphate/decaprenyl-phosphate GlcNAc-1-phosphate transferase: CI960_03185, CI960_04940, CI960_06695, CI960_11300.
- 1D-myo-Inositol 3-phosphate <=> myo-Inositol. 1D-myo-Inositol 3-phosphate + H2O <=> myo-Inositol + Orthophosphate (R01187, EC 3.1.3.25). Catalysed by myo-inositol-1(or 4)-monophosphatase: CI960_19555.
- L-Arginine <=> Agmatine. L-Arginine <=> Agmatine + CO2 (R00566, EC 4.1.1.19). Catalysed by arginine decarboxylase: CI960_09725.
- Sulfate <=> Adenylyl sulfate. ATP + Sulfate <=> Diphosphate + Adenylyl sulfate (R00529, EC 2.7.7.4). Catalysed by sulfate adenylyltransferase subunit 1: CI960_07900; sulfate adenylyltransferase subunit 2: CI960_07895.
- Adenylyl sulfate <=> 3'-Phosphoadenylyl sulfate. ATP + Adenylyl sulfate <=> ADP + 3'-Phosphoadenylyl sulfate (R00509, EC 2.7.1.25). Catalysed by adenylylsulfate kinase: cysC (CI960_07890).
- 1-Acyl-sn-glycerol 3-phosphate <=> Phosphatidate. Phosphatidate + CoA <=> 1-Acyl-sn-glycerol 3-phosphate + Acyl-CoA (R02241, EC 2.3.1.51). Catalysed by 1-acyl-sn-glycerol-3-phosphate acyltransferase: CI960_17850.
- N-Acetylmuramic acid alpha-1-phosphate <=> UDP-N-acetylmuramate. N-Acetylmuramic acid alpha-1-phosphate + UTP <=> UDP-N-acetylmuramate + Diphosphate (R11025, EC 2.7.7.99). Catalysed by N-acetyl-alpha-D-muramate 1-phosphate uridylyltransferase: CI960_02495.
- L-Glutamate <=> 4-Aminobutanoate. L-Glutamate <=> 4-Aminobutanoate + CO2 (R00261, EC 4.1.1.15). Catalysed by glutamate decarboxylase: CI960_08020.
- alpha-D-Glucose 6-phosphate <=> D-Glucose 1-phosphate. D-Glucose 1-phosphate <=> alpha-D-Glucose 6-phosphate (R00959, EC 5.4.2.2). Catalysed by phosphoglucomutase: CI960_16915.
- Choline phosphate <=> CDP-choline. CTP + Choline phosphate <=> Diphosphate + CDP-choline (R01890, EC 2.7.7.15). Catalysed by choline-phosphate cytidylyltransferase: CI960_04060.
- 12,18-Didecarboxysiroheme <=> Fe-coproporphyrin III (R12001). Catalysed by Fe-coproporphyrin III synthase: CI960_22280.
- L-Arogenate <=> L-Phenylalanine. L-Arogenate <=> L-Phenylalanine + H2O + CO2 (R00691, EC 4.2.1.51). Catalysed by prephenate dehydratase: CI960_11075.
- L-Glutamate 5-semialdehyde <=> L-Glutamate. L-Glutamate 5-semialdehyde + NADP+ + H2O <=> L-Glutamate + NADPH + H+ (R13148, EC 1.2.1.88). Catalysed by 1-pyrroline-5-carboxylate dehydrogenase: pruA (CI960_17440).
- UDP-glucuronate <=> UDP-D-xylose. UDP-glucuronate <=> UDP-D-xylose + CO2 (R01384, EC 4.1.1.35). Catalysed by UDP-glucuronate decarboxylase: CI960_08970.
- Nitrite <=> Ammonia. Ammonia + 2 H2O + 6 Ferricytochrome c <=> Nitrite + 6 Ferrocytochrome c + 6 H+ (R05712, EC 1.7.2.2). Catalysed by nitrite reductase (cytochrome c-552): CI960_03655, CI960_07325; cytochrome c nitrite reductase small subunit: nrfH (CI960_03650).
- Hexadecanoic acid <=> Palmitoyl-CoA. ATP + Hexadecanoic acid + CoA <=> AMP + Palmitoyl-CoA + Diphosphate (R01280, EC 6.2.1.3). Catalysed by long-chain-fatty-acid---CoA ligase: CI960_01310, CI960_03355, CI960_07015, CI960_12365, CI960_20005.
- D-Ribose 5-phosphate <=> 5-Phospho-alpha-D-ribose 1-diphosphate. ATP + D-Ribose 5-phosphate <=> AMP + 5-Phospho-alpha-D-ribose 1-diphosphate (R01049, EC 2.7.6.1). Catalysed by ribose-phosphate pyrophosphokinase: CI960_02345.
- 2-Oxoadipate <=> Glutaryl-CoA. 2-Oxoadipate + CoA + NAD+ <=> Glutaryl-CoA + CO2 + NADH + H+ (R01933, EC 1.2.1.-). Catalysed by dihydrolipoyl dehydrogenase: lpdA; 2-oxoglutarate dehydrogenase E2 component (dihydrolipoamide succinyltransferase): CI960_07390.
- Malonyl-[acyl-carrier protein] + Hexadecanoyl-[acp] <=> 3-Oxostearoyl-[acp]. Hexadecanoyl-[acp] + Malonyl-[acyl-carrier protein] <=> 3-Oxostearoyl-[acp] + Acyl-carrier protein + CO2 (R07762, EC 2.3.1.179). Catalysed by 3-oxoacyl-[acyl-carrier-protein] synthase II: fabF.
- 3-Oxostearoyl-[acp] <=> (3R)-3-Hydroxyoctadecanoyl-[acyl-carrier protein]. 3-Oxostearoyl-[acp] + NADPH + H+ <=> (3R)-3-Hydroxyoctadecanoyl-[acyl-carrier protein] + NADP+ (R07763, EC 1.1.1.100). Catalysed by 3-oxoacyl-[acyl-carrier protein] reductase: CI960_01305, CI960_04065, fabG.
- (2E)-Octadecenoyl-[acp] <=> Octadecanoyl-[acyl-carrier protein]. (2E)-Octadecenoyl-[acp] + NADH + H+ <=> Octadecanoyl-[acyl-carrier protein] + NAD+ (R07765, EC 1.3.1.9). Catalysed by enoyl-[acyl-carrier protein] reductase I: CI960_23010; enoyl-[acyl-carrier protein] reductase II: CI960_06640.
- Octanoic acid <=> [Lipoyl-carrier protein E2]-N6-octanoyl-L-lysine. ATP + Octanoic acid + Lipoyl-carrier protein E2 <=> [Lipoyl-carrier protein E2]-N6-octanoyl-L-lysine + AMP + Diphosphate (R12429, EC 6.3.1.20). Catalysed by lipoate---protein ligase: CI960_07395.
- CoA <=> Acyl-carrier protein. CoA + Apo-[acyl-carrier protein] <=> Adenosine 3',5'-bisphosphate + Acyl-carrier protein (R01625, EC 2.7.8.-). Catalysed by 4'-phosphopantetheinyl transferase: CI960_15055.
- Propanoyl-CoA <=> Propanoyl phosphate. Propanoyl-CoA + Orthophosphate <=> Propanoyl phosphate + CoA (R00921, EC 2.3.1.8). Catalysed by phosphate acetyltransferase: pta.
- Fumarate <=> L-Aspartate. L-Aspartate <=> Fumarate + Ammonia (R00490, EC 4.3.1.1). Catalysed by aspartate ammonia-lyase: aspA (CI960_06905).
- L-Glutamate <=> L-Glutamine. L-Glutamine + H2O <=> L-Glutamate + Ammonia (R00256, EC 3.5.1.2, 6.3.5.5). Catalysed by glutaminase: CI960_08015; carbamoyl-phosphate synthase large subunit: CI960_00230, CI960_06840; carbamoyl-phosphate synthase small subunit: CI960_06835.
- 2-Oxoglutaramate <=> 2-Oxoglutarate. 2-Oxoglutaramate + H2O <=> 2-Oxoglutarate + Ammonia (R00269, EC 3.5.1.3). Catalysed by omega-amidase: CI960_15110.
- L-Glutamate <=> D-Glutamate (R00260, EC 5.1.1.3). Catalysed by glutamate racemase: murI (CI960_01665).
- 2-Oxoglutarate <=> L-Glutamate. 2 L-Glutamate + NADP+ <=> L-Glutamine + 2-Oxoglutarate + NADPH + H+ (R00114, EC 1.4.1.13). Catalysed by glutamate synthase (NADPH) large chain: CI960_05130; glutamate synthase (NADPH) small chain: gltA, CI960_05125.
- L-Glutamate <=> (S)-1-Pyrroline-5-carboxylate. (S)-1-Pyrroline-5-carboxylate + NAD+ + 2 H2O <=> L-Glutamate + NADH + H+ (R00707, EC 1.2.1.88). Catalysed by 1-pyrroline-5-carboxylate dehydrogenase: pruA.
- (4R)-4-Hydroxy-2-oxoglutarate <=> L-erythro-4-Hydroxyglutamate. L-erythro-4-Hydroxyglutamate + 2-Oxoglutarate <=> (4R)-4-Hydroxy-2-oxoglutarate + L-Glutamate (R05052, EC 2.6.1.1). Catalysed by aspartate aminotransferase: CI960_00505, CI960_16560.
- L-erythro-4-Hydroxyglutamate <=> L-1-Pyrroline-3-hydroxy-5-carboxylate. L-1-Pyrroline-3-hydroxy-5-carboxylate + NAD+ + 2 H2O <=> L-erythro-4-Hydroxyglutamate + NADH + H+ (R04444, EC 1.2.1.88). Catalysed by 1-pyrroline-5-carboxylate dehydrogenase: pruA.
- L-erythro-4-Hydroxyglutamate <=> L-1-Pyrroline-3-hydroxy-5-carboxylate. L-1-Pyrroline-3-hydroxy-5-carboxylate + NADP+ + 2 H2O <=> L-erythro-4-Hydroxyglutamate + NADPH + H+ (R04445, EC 1.2.1.88). Catalysed by 1-pyrroline-5-carboxylate dehydrogenase: pruA.
- L-erythro-4-Hydroxyglutamate <=> L-4-Hydroxyglutamate semialdehyde. L-erythro-4-Hydroxyglutamate + NADH + H+ <=> L-4-Hydroxyglutamate semialdehyde + NAD+ + H2O (R05051, EC 1.2.1.88). Catalysed by 1-pyrroline-5-carboxylate dehydrogenase: pruA.
- Glycolaldehyde <=> Glycolate. Glycolaldehyde + NAD+ + H2O <=> Glycolate + NADH + H+ (R01333, EC 1.2.1.21). Catalysed by lactaldehyde dehydrogenase / glycolaldehyde dehydrogenase: CI960_16860.
- Pyridoxine <=> Pyridoxine phosphate. ATP + Pyridoxine <=> ADP + Pyridoxine phosphate (R01909, EC 2.7.1.35). Catalysed by pyridoxine kinase: CI960_05690.
- Hydroxypyruvate <=> 2-Hydroxy-3-oxopropanoate (R01394, EC 5.3.1.22). Catalysed by hydroxypyruvate isomerase: CI960_06440.
- Glycine <=> L-2-Amino-3-oxobutanoic acid. Acetyl-CoA + Glycine <=> CoA + L-2-Amino-3-oxobutanoic acid (R00371, EC 2.3.1.29). Catalysed by glycine C-acetyltransferase: kbl (CI960_09900), CI960_20990.
- Glycine <=> L-Threonine. L-Threonine <=> Glycine + Acetaldehyde (R00751, EC 4.1.2.48). Catalysed by threonine aldolase: CI960_11770.
- Ammonia <=> Hydroxylamine. Ammonia + NAD+ + H2O <=> Hydroxylamine + NADH + H+ (R00143, EC 1.7.99.1). Catalysed by hydroxylamine reductase: CI960_05695.
- Acetate <=> Acetyl-CoA. ATP + Acetate + CoA <=> ADP + Acetyl-CoA + Orthophosphate (R00229, EC 6.2.1.13). Catalysed by acetate---CoA ligase (ADP-forming): CI960_13280.
- Acetate <=> Acetyl adenylate. ATP + Acetate <=> Diphosphate + Acetyl adenylate (R00316, EC 6.2.1.1). Catalysed by acetyl-CoA synthetase: CI960_17460.
- Acetyl adenylate <=> Acetyl-CoA. Acetyl adenylate + CoA <=> AMP + Acetyl-CoA (R00236, EC 6.2.1.1). Catalysed by acetyl-CoA synthetase: CI960_17460.
- Acetaldehyde <=> Phosphonoacetaldehyde. Phosphonoacetaldehyde + H2O <=> Acetaldehyde + Orthophosphate (R00747, EC 3.11.1.1). Catalysed by phosphonoacetaldehyde hydrolase: CI960_20515.
- alpha-D-Ribose 1,2-cyclic phosphate 5-phosphate <=> D-Ribose 1,5-bisphosphate. alpha-D-Ribose 1,2-cyclic phosphate 5-phosphate + H2O <=> D-Ribose 1,5-bisphosphate (R10205, EC 3.1.4.55). Catalysed by phosphoribosyl 1,2-cyclic phosphate phosphodiesterase: CI960_09450.
- Methylglyoxal <=> Pyruvate. Methylglyoxal + NAD+ + H2O <=> Pyruvate + NADH + H+ (R00203, EC 1.2.1.22). Catalysed by lactaldehyde dehydrogenase / glycolaldehyde dehydrogenase: CI960_16860.
- Pyruvate <=> Acetyl-CoA. Acetyl-CoA + Formate <=> CoA + Pyruvate (R00212, EC 2.3.1.54). Catalysed by formate C-acetyltransferase: pflB (CI960_23050).
- Pyruvate <=> (R)-Lactate. (R)-Lactate + Acceptor <=> Pyruvate + Reduced acceptor (R00297, EC 1.1.99.6). Catalysed by D-lactate dehydrogenase: CI960_00200.
- Pyruvate <=> (R)-Lactate. (R)-Lactate + NAD+ <=> Pyruvate + NADH + H+ (R00704, EC 1.1.1.28). Catalysed by D-lactate dehydrogenase: CI960_09005.

Name of this pathway: Metabolic pathways - Parabacteroides sp. CT06
KEGG pathway parc01100
